One subsystem of AGORA 1.03 Ralstonia sp. 5_7_47FAA, a genome-scale metabolic model of Ralstonia sp. 5_7_47FAA: 146 reactions and 189 genes (part 1 of 2).

1. 2-Hydroxyphenylacetate transport in via proton symport reversible
   2-Hydroxyphenylacetate [extracellular space] + proton [extracellular space] <=> 2-Hydroxyphenylacetate [cytosol] + proton [cytosol]

2. (3,4-dihydroxyphenyl)acetate transport in via proton symport reversible
   (3,4-dihydroxyphenyl)acetate [extracellular space] + proton [extracellular space] <=> (3,4-dihydroxyphenyl)acetate [cytosol] + proton [cytosol]

3. acetate transporter
   acetate [extracellular space] <=> acetate [cytosol]

4. Adenosylcobalamin transport via ABC system
   Adenosylcobalamin [extracellular space] + ATP [cytosol] + Water [cytosol] => Adenosylcobalamin [cytosol] + ADP [cytosol] + proton [cytosol] + hydrogenphosphate [cytosol]
   Genes: 658664.3.peg.2994 and 658664.3.peg.3000

5. 2-oxoglutarate reversible transport via symport
   2-Oxoglutarate [extracellular space] + proton [extracellular space] <=> 2-Oxoglutarate [cytosol] + proton [cytosol]
   Genes: 658664.3.peg.244

6. L-alanyl-L-aspartate transport via ABC system
   L-alanyl-L-aspartate [extracellular space] + ATP [cytosol] + Water [cytosol] => ADP [cytosol] + L-alanyl-L-aspartate [cytosol] + proton [cytosol] + hydrogenphosphate [cytosol]
   Genes: 658664.3.peg.1830 or 658664.3.peg.2708 or 658664.3.peg.3364 or 658664.3.peg.3630 or 658664.3.peg.3881

7. L-alanyl-L-glutamine transport via ABC system
   L-alanyl-L-glutamine [extracellular space] + ATP [cytosol] + Water [cytosol] => ADP [cytosol] + L-alanyl-L-glutamine [cytosol] + proton [cytosol] + hydrogenphosphate [cytosol]
   Genes: 658664.3.peg.1830 or 658664.3.peg.2708 or 658664.3.peg.3364 or 658664.3.peg.3630 or 658664.3.peg.3881

8. L-alanyl-L-glutamate transport via ABC system
   L-alanyl-L-glutamate [extracellular space] + ATP [cytosol] + Water [cytosol] => ADP [cytosol] + L-alanyl-L-glutamate [cytosol] + proton [cytosol] + hydrogenphosphate [cytosol]
   Genes: 658664.3.peg.1830 or 658664.3.peg.2708 or 658664.3.peg.3364 or 658664.3.peg.3630 or 658664.3.peg.3881

9. L-alanylglycine transport via ABC system
   L-alanylglycine [extracellular space] + ATP [cytosol] + Water [cytosol] => ADP [cytosol] + L-alanylglycine [cytosol] + proton [cytosol] + hydrogenphosphate [cytosol]
   Genes: 658664.3.peg.1830 or 658664.3.peg.2708 or 658664.3.peg.3364 or 658664.3.peg.3630 or 658664.3.peg.3881

10. L-alanyl-L-histidine transport via ABC system
   L-alanyl-L-histidine [extracellular space] + ATP [cytosol] + Water [cytosol] => ADP [cytosol] + L-alanyl-L-histidine [cytosol] + proton [cytosol] + hydrogenphosphate [cytosol]
   Genes: 658664.3.peg.1830 or 658664.3.peg.2708 or 658664.3.peg.3364 or 658664.3.peg.3630 or 658664.3.peg.3881

11. L-alanyl-L-leucine transport via ABC system
   L-alanyl-L-leucine [extracellular space] + ATP [cytosol] + Water [cytosol] => ADP [cytosol] + L-alanyl-L-leucine [cytosol] + proton [cytosol] + hydrogenphosphate [cytosol]
   Genes: 658664.3.peg.1830 or 658664.3.peg.2708 or 658664.3.peg.3364 or 658664.3.peg.3630 or 658664.3.peg.3881

12. L-alanyl-L-threonine transport via ABC system
   L-alanyl-L-threonine [extracellular space] + ATP [cytosol] + Water [cytosol] => ADP [cytosol] + L-alanyl-L-threonine [cytosol] + proton [cytosol] + hydrogenphosphate [cytosol]
   Genes: 658664.3.peg.1830 or 658664.3.peg.2708 or 658664.3.peg.3364 or 658664.3.peg.3630 or 658664.3.peg.3881

13. L-Alanine Reversible Transport via Proton Symport
   L-alanine [extracellular space] + proton [extracellular space] <=> L-alanine [cytosol] + proton [cytosol]

14. Allatoin transport in via proton symport
   Allantoin [extracellular space] + proton [extracellular space] <=> Allantoin [cytosol] + proton [cytosol]
   Genes: 658664.3.peg.3215

15. L-arabinose transport via ABC system, EC 3.6.3.17
   L-arabinose [extracellular space] + ATP [cytosol] + Water [cytosol] => ADP [cytosol] + L-arabinose [cytosol] + proton [cytosol] + hydrogenphosphate [cytosol]
   Genes: (658664.3.peg.4591 and 658664.3.peg.4592 and 658664.3.peg.4593) or (658664.3.peg.4604 and 658664.3.peg.4605 and 658664.3.peg.4606)

16. L-arganine reversible transport via proton symport
   L-argininium(1+) [extracellular space] + proton [extracellular space] <=> L-argininium(1+) [cytosol] + proton [cytosol]

17. L-asparagine reversible transport via proton symport
   L-asparagine [extracellular space] + proton [extracellular space] <=> L-asparagine [cytosol] + proton [cytosol]

18. arsenite transport via diffusion
   arsenite [extracellular space] <=> arsenite [cytosol]
   Genes: 658664.3.peg.4287

19. Arsenate transport via permease
   arsenate [extracellular space] <=> arsenate [cytosol]
   Genes: 658664.3.peg.4287

20. L-aspartate transport via ABC system, EC 3.6.3.21
   L-aspartate(1-) [extracellular space] + ATP [cytosol] + Water [cytosol] => ADP [cytosol] + L-aspartate(1-) [cytosol] + proton [cytosol] + hydrogenphosphate [cytosol]
   Genes: (658664.3.peg.1406 and 658664.3.peg.1407 and 658664.3.peg.1408 and 658664.3.peg.1409) or (658664.3.peg.1406 and 658664.3.peg.1407 and 658664.3.peg.1408 and 658664.3.peg.1409 and 658664.3.peg.1873 and 658664.3.peg.1904 and 658664.3.peg.2520 and 658664.3.peg.3129 and 658664.3.peg.3131 and 658664.3.peg.3132) or (658664.3.peg.1406 and 658664.3.peg.1407 and 658664.3.peg.1408 and 658664.3.peg.1904 and 658664.3.peg.3129 and 658664.3.peg.3131 and 658664.3.peg.3132)

21. Aspartate transport via proton symport (2 H)
   L-aspartate(1-) [extracellular space] + 2 proton [extracellular space] <=> L-aspartate(1-) [cytosol] + 2 proton [cytosol]
   Genes: 658664.3.peg.1587

22. Transport of (R)-3-hydroxybutanoate [extraorganism-cytosol](passive)
   (R)-3-hydroxybutyrate [extracellular space] <=> (R)-3-hydroxybutyrate [cytosol]
   Genes: 658664.3.peg.2885

23. Biotin transport via ABC system
   ATP [cytosol] + Biotin [extracellular space] + Water [cytosol] => ADP [cytosol] + Biotin [cytosol] + proton [cytosol] + hydrogenphosphate [cytosol]

24. butanesulfonate transport via ABC system
   ATP [cytosol] + butanesulfonate [extracellular space] + Water [cytosol] => ADP [cytosol] + butanesulfonate [cytosol] + proton [cytosol] + hydrogenphosphate [cytosol]
   Genes: (658664.3.peg.3667 and 658664.3.peg.3668 and 658664.3.peg.3670 and 658664.3.peg.3671) or (658664.3.peg.4255 and 658664.3.peg.4256)

25. Butyrate transport via proton symport
   butyrate [extracellular space] + proton [extracellular space] => butyrate [cytosol] + proton [cytosol]

26. Calcium transport via proton antiport, irreversible
   calcium(2+) [extracellular space] + proton [cytosol] => calcium(2+) [cytosol] + proton [extracellular space]
   Genes: 658664.3.peg.122

27. Cob(1)alamin transport via ABC system, EC 3.6.3.33
   ATP [cytosol] + Cob(I)alamin [extracellular space] + Water [cytosol] => ADP [cytosol] + Cob(I)alamin [cytosol] + proton [cytosol] + hydrogenphosphate [cytosol]
   Genes: 658664.3.peg.2993 and 658664.3.peg.2994 and 658664.3.peg.3000

28. Cob(II)alamin transport via ABC system
   ATP [cytosol] + Cob(II)alamin [extracellular space] + Water [cytosol] => ADP [cytosol] + Cob(II)alamin [cytosol] + proton [cytosol] + hydrogenphosphate [cytosol]
   Genes: 658664.3.peg.2994 and 658664.3.peg.3000

29. cadmium transport out via ABC system, EC 3.6.3.3, 3.6.3.46
   ATP [cytosol] + Cadmium [cytosol] + Water [cytosol] => ADP [cytosol] + Cadmium [extracellular space] + proton [cytosol] + hydrogenphosphate [cytosol]
   Genes: 658664.3.peg.449 or (658664.3.peg.4655 and 658664.3.peg.780 and 658664.3.peg.784) or (658664.3.peg.4663 and 658664.3.peg.795 and 658664.3.peg.796) or 658664.3.peg.4678 or 658664.3.peg.4877 or 658664.3.peg.4886

30. cadmium transport out via antiport, reversible
   Cadmium [cytosol] + proton [extracellular space] + potassium [extracellular space] <=> Cadmium [extracellular space] + proton [cytosol] + potassium [cytosol]
   Genes: 658664.3.peg.2152 or 658664.3.peg.3379 or 658664.3.peg.807

31. potassium transport via uniport reversible (facilitated diffusion)
   potassium [extracellular space] <=> potassium [cytosol]
   Genes: 658664.3.peg.1301 or 658664.3.peg.570

32. Zinc transport out via antiport
   proton [extracellular space] + potassium [extracellular space] + Zinc [cytosol] <=> proton [cytosol] + potassium [cytosol] + Zinc [extracellular space]
   Genes: 658664.3.peg.2152 or 658664.3.peg.3379 or 658664.3.peg.807

33. cellobiose transport via PEPPyr PTS
   cellobiose [extracellular space] + Phosphoenolpyruvate [cytosol] => 6-Phospho-beta-D-glucosyl-(1,4)-D-glucose [cytosol] + pyruvate [cytosol]
   Genes: 658664.3.peg.143

34. L-cysteinylglycine transport via ABC system
   ATP [cytosol] + L-cysteinylglycine [extracellular space] + Water [cytosol] => ADP [cytosol] + L-cysteinylglycine [cytosol] + proton [cytosol] + hydrogenphosphate [cytosol]
   Genes: 658664.3.peg.1830 or 658664.3.peg.2708 or 658664.3.peg.3364 or 658664.3.peg.3630 or 658664.3.peg.3881

35. CO2 Transporter via Diffusion
   carbon dioxide [extracellular space] <=> carbon dioxide [cytosol]

36. cobalt transport in/out via permease (no H+)
   Co2+ [cytosol] <=> Co2+ [extracellular space]
   Genes: 658664.3.peg.4582 or 658664.3.peg.711

37. cytosine transport inout via proton symporter
   cytosine [extracellular space] + proton [extracellular space] <=> cytosine [cytosol] + proton [cytosol]
   Genes: 658664.3.peg.3215

38. L-cysteine reversible transport via proton symport
   L-cysteine [extracellular space] + proton [extracellular space] <=> L-cysteine [cytosol] + proton [cytosol]

39. Fatty acid (dodecanoate) transport via facilitated irreversible diffusion
   laurate [extracellular space] <=> laurate [cytosol]

40. Deoxyribose transport via ABC system
   ATP [cytosol] + 2-deoxy-D-ribose [extracellular space] + Water [cytosol] => ADP [cytosol] + 2-deoxy-D-ribose [cytosol] + proton [cytosol] + hydrogenphosphate [cytosol]
   Genes: (658664.3.peg.1037 and 658664.3.peg.1038 and 658664.3.peg.2573 and 658664.3.peg.2574) or (658664.3.peg.1060 and 658664.3.peg.2572 and 658664.3.peg.2573 and 658664.3.peg.2574) or (658664.3.peg.2573 and 658664.3.peg.2574 and 658664.3.peg.313)

41. D-Lactate Transport via Proton Symport
   proton [extracellular space] + (R)-lactate [extracellular space] <=> proton [cytosol] + (R)-lactate [cytosol]

42. Ethanolamine transport in via proton symport
   etha [extracellular space] + proton [extracellular space] => Ethanolamine [cytosol] + proton [cytosol]

43. ethanesulfonate transport via ABC system
   ATP [cytosol] + ethanesulfonate [extracellular space] + Water [cytosol] => ADP [cytosol] + ethanesulfonate [cytosol] + proton [cytosol] + hydrogenphosphate [cytosol]
   Genes: (658664.3.peg.3667 and 658664.3.peg.3668 and 658664.3.peg.3670 and 658664.3.peg.3671) or (658664.3.peg.4255 and 658664.3.peg.4256)

44. iron (II) transport via ABC system
   ATP [cytosol] + Fe2+ [extracellular space] + Water [cytosol] => ADP [cytosol] + Fe2+ [cytosol] + proton [cytosol] + hydrogenphosphate [cytosol]
   Genes: 658664.3.peg.78

45. iron (III) transport via ABC system, EC 3.6.3.30
   ATP [cytosol] + Fe3+ [extracellular space] + Water [cytosol] => ADP [cytosol] + Fe3+ [cytosol] + proton [cytosol] + hydrogenphosphate [cytosol]

46. formate transport via diffusion
   Formate [extracellular space] <=> Formate [cytosol]

47. D-fructose transport via PEP:Pyr PTS
   D-Fructose [extracellular space] + Phosphoenolpyruvate [cytosol] => D-Fructose 1-phosphate [cytosol] + pyruvate [cytosol]
   Genes: (658664.3.peg.1567 and 658664.3.peg.4490) or (658664.3.peg.4490 and 658664.3.peg.4492)

48. galactarate transport in via proton symport
   D-Galactarate [extracellular space] + proton [extracellular space] <=> D-Galactarate [cytosol] + proton [cytosol]
   Genes: 658664.3.peg.4248

49. galacturonate transport in via proton symport
   D-Galacturonate [cytosol] + proton [cytosol] <=> D-Galacturonate [extracellular space] + proton [extracellular space]
   Genes: 658664.3.peg.2641 or 658664.3.peg.328 or 658664.3.peg.4243

50. Glycoaldehydye reversible transport
   glycolaldehyde [extracellular space] <=> glycolaldehyde [cytosol]

51. glucarate transport in via proton symport
   D-glucarate(2-) [extracellular space] + proton [extracellular space] <=> D-glucarate(2-) [cytosol] + proton [cytosol]
   Genes: 658664.3.peg.4248

52. glucuronate transport in via proton symport
   D-glucuronate [extracellular space] + proton [extracellular space] <=> D-glucuronate [cytosol] + proton [cytosol]
   Genes: 658664.3.peg.2641 or 658664.3.peg.328 or 658664.3.peg.4243

53. L-glutamine reversible transport via proton symport
   L-glutamine [extracellular space] + proton [extracellular space] <=> L-glutamine [cytosol] + proton [cytosol]

54. L-glutamate transport via ABC system, EC 3.6.3.21
   ATP [cytosol] + L-glutamate(1-) [extracellular space] + Water [cytosol] => ADP [cytosol] + L-glutamate(1-) [cytosol] + proton [cytosol] + hydrogenphosphate [cytosol]
   Genes: (658664.3.peg.1406 and 658664.3.peg.1407 and 658664.3.peg.1408 and 658664.3.peg.1409) or (658664.3.peg.1406 and 658664.3.peg.1407 and 658664.3.peg.1408 and 658664.3.peg.1409 and 658664.3.peg.1873 and 658664.3.peg.1904 and 658664.3.peg.2520 and 658664.3.peg.3129 and 658664.3.peg.3131 and 658664.3.peg.3132) or (658664.3.peg.1406 and 658664.3.peg.1407 and 658664.3.peg.1408 and 658664.3.peg.1904 and 658664.3.peg.3129 and 658664.3.peg.3131 and 658664.3.peg.3132)

55. L-glutamate transport via proton symport, reversible
   L-glutamate(1-) [extracellular space] + proton [extracellular space] <=> L-glutamate(1-) [cytosol] + proton [cytosol]
   Genes: 658664.3.peg.3865

56. Glycyl-L-asparagine transport via ABC system
   ATP [cytosol] + Glycyl-L-asparagine [extracellular space] + Water [cytosol] => ADP [cytosol] + Glycyl-L-asparagine [cytosol] + proton [cytosol] + hydrogenphosphate [cytosol]
   Genes: 658664.3.peg.1830 or 658664.3.peg.2708 or 658664.3.peg.3364 or 658664.3.peg.3630 or 658664.3.peg.3881

57. Glycyl-L-aspartate transport via ABC system
   ATP [cytosol] + Glycyl-L-aspartate [extracellular space] + Water [cytosol] => ADP [cytosol] + Glycyl-L-aspartate [cytosol] + proton [cytosol] + hydrogenphosphate [cytosol]
   Genes: 658664.3.peg.1830 or 658664.3.peg.2708 or 658664.3.peg.3364 or 658664.3.peg.3630 or 658664.3.peg.3881

58. Glycine betaine transport via ABC system
   ATP [cytosol] + glycine betaine [extracellular space] + Water [cytosol] => ADP [cytosol] + glycine betaine [cytosol] + proton [cytosol] + hydrogenphosphate [cytosol]
   Genes: 658664.3.peg.2888

59. sn-Glycerol 3-phosphate transport via ABC system, EC 3.6.3.20
   ATP [cytosol] + Glycerol 3-phosphate [extracellular space] + Water [cytosol] => ADP [cytosol] + Glycerol 3-phosphate [cytosol] + proton [cytosol] + hydrogenphosphate [cytosol]
   Genes: 658664.3.peg.1174 or (658664.3.peg.1318 and 658664.3.peg.1321 and 658664.3.peg.1322 and 658664.3.peg.1323 and 658664.3.peg.1324) or (658664.3.peg.3757 and 658664.3.peg.3758 and 658664.3.peg.3759 and 658664.3.peg.3760)

60. Gly-Cys ABC transporter
   ATP [cytosol] + Gly-Cys [extracellular space] + Water [cytosol] => ADP [cytosol] + Gly-Cys [cytosol] + proton [cytosol] + hydrogenphosphate [cytosol]
   Genes: 658664.3.peg.1830 or 658664.3.peg.2708 or 658664.3.peg.3364 or 658664.3.peg.3630 or 658664.3.peg.3881

61. Glycyl-L-glutamine transport via ABC system
   ATP [cytosol] + Glycyl-L-glutamine [extracellular space] + Water [cytosol] => ADP [cytosol] + Glycyl-L-glutamine [cytosol] + proton [cytosol] + hydrogenphosphate [cytosol]
   Genes: 658664.3.peg.1830 or 658664.3.peg.2708 or 658664.3.peg.3364 or 658664.3.peg.3630 or 658664.3.peg.3881

62. Glycyl-L-glutamate transport via ABC system
   ATP [cytosol] + Glycyl-L-glutamate [extracellular space] + Water [cytosol] => ADP [cytosol] + Glycyl-L-glutamate [cytosol] + proton [cytosol] + hydrogenphosphate [cytosol]
   Genes: 658664.3.peg.1830 or 658664.3.peg.2708 or 658664.3.peg.3364 or 658664.3.peg.3630 or 658664.3.peg.3881

63. Transport of Glycylleucine by the Apical Pept1 Amino Acid Transporters
   Glycylleucine [extracellular space] + proton [extracellular space] => Glycylleucine [cytosol] + proton [cytosol]
   Genes: 658664.3.peg.1830 or 658664.3.peg.2708 or 658664.3.peg.3364 or 658664.3.peg.3630 or 658664.3.peg.3881

64. Glycyl-L-methionine transport via ABC system
   ATP [cytosol] + Glycyl-L-methionine [extracellular space] + Water [cytosol] => ADP [cytosol] + Glycyl-L-methionine [cytosol] + proton [cytosol] + hydrogenphosphate [cytosol]
   Genes: 658664.3.peg.1830 or 658664.3.peg.2708 or 658664.3.peg.3364 or 658664.3.peg.3630 or 658664.3.peg.3881

65. Glycyl-L-phenylalanine transport via ABC system
   ATP [cytosol] + Glycylphenylalanine [extracellular space] + Water [cytosol] => ADP [cytosol] + Glycylphenylalanine [cytosol] + proton [cytosol] + hydrogenphosphate [cytosol]
   Genes: 658664.3.peg.1830 or 658664.3.peg.2708 or 658664.3.peg.3364 or 658664.3.peg.3630 or 658664.3.peg.3881

66. Glycyl-L-proline transport via ABC system
   ATP [cytosol] + Glycylproline [extracellular space] + Water [cytosol] => ADP [cytosol] + Glycylproline [cytosol] + proton [cytosol] + hydrogenphosphate [cytosol]
   Genes: 658664.3.peg.1830 or 658664.3.peg.2708 or 658664.3.peg.3364 or 658664.3.peg.3630 or 658664.3.peg.3881

67. Glycyl-L-tyrosine transport via ABC system
   ATP [cytosol] + Glycyl-L-tyrosine [extracellular space] + Water [cytosol] => ADP [cytosol] + Glycyl-L-tyrosine [cytosol] + proton [cytosol] + hydrogenphosphate [cytosol]
   Genes: 658664.3.peg.1830 or 658664.3.peg.2708 or 658664.3.peg.3364 or 658664.3.peg.3630 or 658664.3.peg.3881

68. Glycine Reversible Transport via Proton Symport
   Glycine [extracellular space] + proton [extracellular space] <=> Glycine [cytosol] + proton [cytosol]

69. H2O Transport via Diffusion
   Water [extracellular space] <=> Water [cytosol]

70. h2s transport (diffusion)
   Hydrogen sulfide [extracellular space] <=> Hydrogen sulfide [cytosol]

71. hydrogen transport
   Hydrogen [cytosol] <=> Hydrogen [extracellular space]

72. Fatty Acid Transport via Diffusion
   Hexadecanoate (n-C16:0) [extracellular space] <=> Hexadecanoate (n-C16:0) [cytosol]

73. hexanesulfonate transport via ABC system
   ATP [cytosol] + Water [cytosol] + hexanesulfonate [extracellular space] => ADP [cytosol] + proton [cytosol] + hexanesulfonate [cytosol] + hydrogenphosphate [cytosol]
   Genes: (658664.3.peg.3667 and 658664.3.peg.3668 and 658664.3.peg.3670 and 658664.3.peg.3671) or (658664.3.peg.4255 and 658664.3.peg.4256)

74. Mercury (Hg+2) ABC transporter
   ATP [cytosol] + Water [cytosol] + Hg2+ [cytosol] => ADP [cytosol] + proton [cytosol] + Hg2+ [extracellular space] + hydrogenphosphate [cytosol]
   Genes: 658664.3.peg.449 or (658664.3.peg.4655 and 658664.3.peg.780 and 658664.3.peg.784) or (658664.3.peg.4663 and 658664.3.peg.795 and 658664.3.peg.796) or 658664.3.peg.4678 or 658664.3.peg.4877 or 658664.3.peg.4886

75. L-histidine reversible transport via proton symport
   proton [extracellular space] + L-histidine [extracellular space] <=> proton [cytosol] + L-histidine [cytosol]

76. H+/K+ Gastric/Non-Gastric P-ATPase And ABC ATPase, EC 3.6.3.10, 3.6.3.12
   ATP [cytosol] + Water [cytosol] + potassium [extracellular space] => ADP [cytosol] + proton [extracellular space] + potassium [cytosol] + hydrogenphosphate [cytosol]
   Genes: 658664.3.peg.1947 and 658664.3.peg.1948 and 658664.3.peg.1949

Subsystem: Transport, extracellular